# De Novo Triacylglycerol Biosynthesis TG(a-21:0/i-12:0/10:0) (SMP0146454, PW148123)

Organism: Mus musculus
Category: Metabolite Pathway / Metabolic
Propagated by homology from PW039291

## Description
A triglyceride (TG, triacylglycerol, TAG, or triacylglyceride) is an ester derived from glycerol and three fatty acids. Triglycerides are the main constituents of body fat in humans and other animals, as well as vegetable fat. They are also present in the blood to enable the bidirectional transference of adipose fat and blood glucose from the liver, and are a major component of human skin oils. (Wikipedia) De novo biosynthesis of triglycerides is also known as the phosphatidic acid pathway, and it is mainly associated with the liver and adipose tissue. All membrane-localized enzymes are coloured dark green in the image. First, dihydroxyacetone phosphate (or glycerone phosphate) from glycolysis is used by the cytosolic enzyme glycerol-3-phosphate dehydrogenase [NAD(+)] to synthesize sn-glycerol 3-phosphate. Second, the mitochondrial outer membrane enzyme glycerol-3-phosphate acyltransferase esterifies an acyl-group to the sn-1 position of sn-glycerol 3-phosphate to form 1-acyl-sn-glycerol 3-phosphate (lysophosphatidic acid or LPA). The next three steps are localized to the endoplasmic reticulum membrane. The enzyme 1-acyl-sn-glycerol-3-phosphate acyltransferase converts LPA into phosphatidic acid (1,2-diacyl-sn-glycerol 3-phosphate) by esterifying an acyl-group to the sn-2 position of the glycerol backbone. Next, magnesium-dependent phosphatidate phosphatase catalyzes the conversion of phosphatidic acid into diacylglycerol. Last, the enzyme diacylglycerol O-acyltransferase synthesizes triacylglycerol from diacylglycerol and a fatty acyl-CoA.

## Reactions among these elements
1. Dihydroxyacetone phosphate + NADH => Glycerol 3-phosphate + NAD; catalyst: Glycerol-3-phosphate dehydrogenase [NAD(+)], cytoplasmic (Gpd1)
2. Anteisoheneicosanoyl-CoA + Glycerol 3-phosphate => Coenzyme A + LysoPA(a-21:0/0:0); catalyst: Glycerol-3-phosphate acyltransferase (Gpam)
3. LysoPA(a-21:0/0:0) + Isododecanoyl-CoA => Coenzyme A + PA(a-21:0/i-12:0); catalyst: 1-Acyl-sn-glycerol-3-phosphate acyltransferase (Agpat2)
4. PA(a-21:0/i-12:0) + Water => DG(a-21:0/i-12:0/0:0) + Phosphate; catalyst: Phosphatidate phosphatase (Lpin1)
5. DG(a-21:0/i-12:0/0:0) + Decanoyl-CoA => TG(a-21:0/i-12:0/10:0) + Coenzyme A; catalyst: Diacylglycerol O-acyltransferase

## Proteins
Glycerol-3-phosphate dehydrogenase [NAD(+)], cytoplasmic (Gpd1, P13707)

## Metabolites
Anteisoheneicosanoyl-CoA; Coenzyme A; Decanoyl-CoA; DG(a-21:0/i-12:0/0:0); Dihydroxyacetone phosphate; Glycerol 3-phosphate; Hydrogen Ion; Isododecanoyl-CoA; LysoPA(a-21:0/0:0); NAD; NADH; PA(a-21:0/i-12:0); Phosphate; TG(a-21:0/i-12:0/10:0); Water

## References
PMID 3027100, PMID 3755721, PMID 3015943, PMID 1721057, PMID 16682971, PMID 16141072, PMID 9299423, PMID 14656967, PMID 15367102, PMID 11792863, PMID 11138012, PMID 9789033